One subsystem of NT5019 (franciscozorrilla/melanie_screen_GEMs), a genome-scale metabolic model of an organism or community that the file does not name: 3 reactions and 3 genes.
The model file names no subsystems; reactions are grouped by the subsystem or pathway that their identifiers have in BiGG, VMH, KEGG or MetaCyc, so a group may be only a fragment of its pathway.

reaction | equation | compartment | EC | gene rule | PMID
Malic enzyme (NADP) | L-Malate + NADP+ -> CO2 + NADPH + Pyruvate | cytosol | 1.1.1.40 | NZ_CP085932_1_1731 | -
Inorganic diphosphatase | H2O + Diphosphate -> H+ + 2 Phosphate | cytosol | 3.6.1.1 | NZ_CP085932_1_1722 | -
Phosphoenolpyruvate carboxykinase | ATP + Oxaloacetate -> ADP + CO2 + Phosphoenolpyruvate | cytosol | 4.1.1.49 | NZ_CP085932_1_564 | -

Subsystem: Anaplerotic Reactions